Curtobacterium sp. Leaf154 (dtriadis/ModelSEEDpy): Glycine, serine and threonine metabolism
Organism: Curtobacterium sp. Leaf154
24 reactions and 28 genes.
The model file names no subsystems; reactions are grouped by the subsystem or pathway that their identifiers have in BiGG, VMH, KEGG or MetaCyc, so a group may be only a fragment of its pathway.

reaction | equation | compartment | EC | gene rule | PMID
rxn00337_c0: ATP:L-aspartate 4-phosphotransferase | ATP + L-Aspartate <=> ADP + 4-Phospho-L-aspartate | cytosol | 2.7.2.4 | ASF75_RS09290 | -
rxn01643_c0: L-Aspartate-4-semialdehyde:NADP+ oxidoreductase (phosphorylating) | NADPH + H+ + 4-Phospho-L-aspartate => NADP + Phosphate + L-Aspartate4-semialdehyde | cytosol | 1.2.1.11 | ASF75_RS09295 | -
rxn01301_c0: L-Homoserine:NAD+ oxidoreductase | NAD + L-Homoserine <=> NADH + H+ + L-Aspartate4-semialdehyde | cytosol | 1.1.1.3 | ASF75_RS03755 | -
rxn01302_c0: L-Homoserine:NADP+ oxidoreductase | NADP + L-Homoserine <=> NADPH + H+ + L-Aspartate4-semialdehyde | cytosol | 1.1.1.3 | ASF75_RS03755 | -
rxn01102_c0: ATP:(R)-glycerate 3-phosphotransferase | ATP + Glycerate => ADP + H+ + 3-Phosphoglycerate | cytosol | 2.7.1.31 | ASF75_RS06130 | -
rxn01101_c0: 3-Phospho-D-glycerate:NAD+ 2-oxidoreductase | NAD + 3-Phosphoglycerate <=> NADH + H+ + 3-Phosphonooxypyruvate | cytosol | 1.1.1.95 | ASF75_RS00985 or ASF75_RS05300 or ASF75_RS10160 | -
rxn02914_c0: 3-Phosphoserine:2-oxoglutarate aminotransferase | 2-Oxoglutarate + phosphoserine <=> L-Glutamate + 3-Phosphonooxypyruvate | cytosol | 2.6.1.52 | ASF75_RS12150 | -
rxn00433_c0: Sarcosine:oxygen oxidoreductase (demethylating) | H2O + O2 + Sarcosine => H2O2 + Glycine + Formaldehyde | cytosol | 1.5.3.1 | ASF75_RS06125 | -
rxn00692_c0: 5,10-Methylenetetrahydrofolate:glycine hydroxymethyltransferase | H2O + Glycine + 5-10-Methylenetetrahydrofolate <=> L-Serine + Tetrahydrofolate | cytosol | 2.1.2.1 | ASF75_RS12500 | -
rxn00165_c0: L-serine ammonia-lyase | L-Serine => NH3 + Pyruvate | cytosol | 4.2.1.13, 4.3.1.17, 4.3.1.19 | ASF75_RS15530 or (ASF75_RS13715 and ASF75_RS13715) | -
rxn00422_c0: L-Serine:pyruvate aminotransferase | Pyruvate + L-Serine <=> L-Alanine + Hydroxypyruvate | cytosol | 2.6.1.51 | ASF75_RS08450 | -
rxn01964_c0: L-serine hydro-lyase [adding 1-C-(indol-3-yl)glycerol 3-phosphate; L-tryptophan and glyceraldehyde-3-phosphate-forming] | L-Serine + Indoleglycerol phosphate => H2O + L-Tryptophan + Glyceraldehyde3-phosphate | cytosol | 4.2.1.20 | ASF75_RS03330 and ASF75_RS03325 | -
rxn15167_c0: L-serine hydro-lyase (adding homocysteine; L-cystathionine-forming) | L-Serine + Homocysteine <=> H2O + (2R)-2-azaniumyl-4-{[(2R)-2-azaniumyl-2-carboxylatoethyl]sulfanyl}butanoate | cytosol | 4.2.1.22 | ASF75_RS09220 | -
rxn06600_c0: S-aminomethyldihydrolipoylprotein:(6S)-tetrahydrofolate aminomethyltransferase (ammonia-forming) | Tetrahydrofolate + S-Aminomethyldihydrolipoylprotein => NH3 + 5-10-Methylenetetrahydrofolate + Dihydrolipolprotein | cytosol | 2.1.2.10 | ASF75_RS15815 and ASF75_RS15810 | -
rxn06377_c0: glycine:lipoylprotein oxidoreductase (decarboxylating and acceptor-aminomethylating) | Glycine + H+ + Lipoylprotein => CO2 + S-Aminomethyldihydrolipoylprotein | cytosol | 1.4.4.2 | ASF75_RS15820 | -
rxn00541_c0: L-threonine acetaldehyde-lyase (glycine-forming) | L-Threonine <=> Glycine + Acetaldehyde | cytosol | 4.1.2.5 | ASF75_RS06840 | -
rxn04142_c0: L-Allothreonine acetaldehyde-lyase | L-Allothreonine <=> Glycine + Acetaldehyde | cytosol | 4.1.2.48, 4.1.2.49, 4.1.2.5 | ASF75_RS06840 | -
rxn00599_c0: Succinyl-CoA:glycine C-succinyl-transferase(decarboxylating) | Glycine + H+ + Succinyl-CoA => CoA + CO2 + 5-Aminolevulinate | cytosol | 2.3.1.37 | - | -
rxn01300_c0: ATP:L-homoserine O-phosphotransferase | ATP + L-Homoserine => ADP + H+ + O-Phospho-L-homoserine | cytosol | 2.7.1.39 | ASF75_RS03745 | -
rxn01069_c0: O-phospho-L-homoserine phosphate-lyase (adding water;L-threonine-forming) | H2O + O-Phospho-L-homoserine => Phosphate + L-Threonine | cytosol | 4.2.3.1, 4.2.99.2 | ASF75_RS03750 | -
rxn00737_c0: L-threonine ammonia-lyase (2-oxobutanoate-forming) | L-Threonine => NH3 + 2-Oxobutyrate | cytosol | 4.3.1.19 | ASF75_RS15530 | -
rxn00420_c0: O-phospho-L-serine phosphohydrolase | H2O + phosphoserine => Phosphate + L-Serine | cytosol | 3.1.3.3 | ASF75_RS02955 or ASF75_RS17170 | -
rxn00742_c0: L-cystathionine cysteine-lyase (deaminating; 2-oxobutanoate-forming) | H2O + Cystathionine => NH3 + L-Cysteine + 2-Oxobutyrate | cytosol | 4.4.1.1 | ASF75_RS09225 | -
rxn10770_c0: choline dehydrogenase | NAD + Choline <=> NADH + H+ + Betaine aldehyde | cytosol | 1.1.1.1 | ASF75_RS02720 or ASF75_RS06135 or ASF75_RS16525 | -

Genes: ASF75_RS15530, ASF75_RS13715, ASF75_RS09290, ASF75_RS06130, ASF75_RS12500, ASF75_RS06125, ASF75_RS03755, ASF75_RS09295, ASF75_RS08450, ASF75_RS03745, ASF75_RS02955, ASF75_RS17170, ASF75_RS03750, ASF75_RS15820, ASF75_RS00985, ASF75_RS05300, ASF75_RS10160, ASF75_RS15815, ASF75_RS15810, ASF75_RS09225, ASF75_RS06840, ASF75_RS02720, ASF75_RS06135, ASF75_RS16525, ASF75_RS03330, ASF75_RS03325, ASF75_RS12150, ASF75_RS09220